acrylonitrile degradation I in an organism or community that the file does not name
Subsystem of Oscillatoria-nigro-viridis (paromita98/RECONSTRUCTION-OF-GENOME-SCALE-METABOLIC-MODEL), a genome-scale metabolic model of an organism or community that the file does not name. It holds 7 reactions.

- H2O + Acetamide => NH3 + Acetate in the cytosol. Acetamide amidohydrolase (EC 3.5.1.4), no gene assigned.
- H2O + H+ + 2-Phenylacetamide => NH3 + PACT in the cytosol. 2-phenylacetamide amidohydrolase (EC 3.5.1.4), no gene assigned.
- H2O + Indole-3-acetamide => NH3 + Indoleacetate in the cytosol. Indole-3-acetamide amidohydrolase (EC 3.5.1.4), no gene assigned.
- H2O + 4-Guanidinobutanamide => NH3 + 4-Guanidinobutanoate in the cytosol. 4-Guanidinobutanamide amidohydrolase (EC 3.5.1.4), no gene assigned.
- H2O + Acrylamide => NH3 + Acrylate in the cytosol. AMID5 (EC 3.5.1.4), no gene assigned.
- H2O + Benzamide => NH3 + Benzoate in the cytosol. Acylamide aminohydrolase (EC 3.5.1.4), no gene assigned.
- H2O + Monocarboxylic acid amide => NH3 + Carboxylic acid in the cytosol. Monocarboxylic acid amide amidohydrolase (EC 3.5.1.4), no gene assigned.